Methionine and cysteine metabolism in Lactobacillus plantarum ERR2221349
Subsystem of AGORA2 Lactobacillus plantarum ERR2221349, a genome-scale metabolic model of Lactobacillus plantarum ERR2221349, version 2.01. It holds 23 reactions and 20 genes.
Reactions are grouped by the subsystem they have in other AGORA2 strains.

1. O-Acetyl-L-homoserine acetate-lyase, EC 2.5.1.49
   O-Acetyl-L-homoserine + Reduced thioredoxin + thiosulfate(2-) <-> Acetate + H+ + L-homocysteine + Sulfite + Oxidized thioredoxin  (cytoplasm)
   Genes: ERR2221349.contigs.RAST.CDS.3178
   MetaNetX MNXR93985

2. Adenosylhomocysteinase, EC 3.3.1.1
   S-Adenosyl-L-homocysteine + H2O <-> Adenosine + L-homocysteine  (cytoplasm)
   Genes: ERR2221349.contigs.RAST.CDS.187
   MetaNetX MNXR578

3. Cystathionine Beta-Synthase, EC 4.2.1.22
   L-homocysteine + L-serine -> L-cystathionine + H2O  (cytoplasm)
   Genes: ERR2221349.contigs.RAST.CDS.2562
   Rhea 10115; KEGG R01290; MetaNetX MNXR97019

4. Cystathionine G-Lyase, EC 4.4.1.1
   L-cystathionine + H2O -> 2-Oxobutanoate + L-cysteine + Ammonium  (cytoplasm)
   Genes: ERR2221349.contigs.RAST.CDS.2563
   Rhea 14008; KEGG R01001; MetaNetX MNXR97012

5. Cysteine Desulfhydrase, EC 4.4.1.1
   L-cysteine + H2O -> Hydrogen sulfide + Ammonium + Pyruvate  (cytoplasm)
   Genes: ERR2221349.contigs.RAST.CDS.2563
   MetaNetX MNXR82085

6. O-acetylhomoserine (thiol)-lyase, EC 2.5.1.49
   O-Acetyl-L-homoserine + Hydrogen sulfide -> Acetate + H+ + L-homocysteine  (cytoplasm)
   Genes: ERR2221349.contigs.RAST.CDS.3178
   MetaNetX MNXR30666

7. homocysteine S-methyltransferase, EC 2.1.1.10
   S-Adenosyl-L-methionine + L-homocysteine -> S-Adenosyl-L-homocysteine + H+ + L-methionine  (cytoplasm)
   Genes: ERR2221349.contigs.RAST.CDS.1021
   MetaNetX MNXR2929

8. Methyltransferase, EC 2.1.1.-
   5 Methyltetrahydropteroyltri L glutamate + S-Adenosyl-L-homocysteine + H+ <-> S-Adenosyl-L-methionine + Tetrahydropteroyltri L glutamate  (cytoplasm)
   Genes: ERR2221349.contigs.RAST.CDS.908 or ERR2221349.contigs.RAST.CDS.2261
   MetaNetX MNXR29256

9. S-adenosylhomocysteine nucleosidase reversible, EC 3.2.2.9
   S-Adenosyl-L-homocysteine + H2O <-> Adenine + S-Ribosyl-L-homocysteine  (cytoplasm)
   Genes: ERR2221349.contigs.RAST.CDS.478 and ERR2221349.contigs.RAST.CDS.478
   MetaNetX MNXR579

10. S-ribosylhomocysteine cleavage enzyme, EC 4.4.1.21
   S-Ribosyl-L-homocysteine -> 4,5-dihydroxy-2,3-pentanedione + L-homocysteine  (cytoplasm)
   Genes: ERR2221349.contigs.RAST.CDS.1117
   MetaNetX MNXR4623

11. Homocysteine Methyltransferase, EC 2.1.1.10
   L-homocysteine + S-Methyl-L-methionine -> H+ + 2 L-methionine  (cytoplasm)
   Genes: ERR2221349.contigs.RAST.CDS.1021
   MetaNetX MNXR2930

12. Methionine Adenosyltransferase, EC 2.5.1.6
   ATP + H2O + L-methionine -> S-Adenosyl-L-methionine + phosphate + Diphosphate  (cytoplasm)
   Genes: ERR2221349.contigs.RAST.CDS.1018
   Rhea 21083; KEGG R00177; MetaNetX MNXR101407

13. L-methionine-S-oxide reductase, reversible, EC 1.8.4.13, 1.8.4.14
   L-Methionine Sulfoxide + Reduced thioredoxin <-> H2O + L-methionine + Oxidized thioredoxin  (cytoplasm)
   Genes: ERR2221349.contigs.RAST.CDS.989 or ERR2221349.contigs.RAST.CDS.2244 or ERR2221349.contigs.RAST.CDS.2369
   MetaNetX MNXR83306

14. 5-MethyltetrahydrofolateL-homocysteine S-methyltransferase, EC 2.1.1.13
   5-Methyltetrahydrofolate + L-homocysteine <-> H+ + L-methionine + 5,6,7,8-Tetrahydrofolate  (cytoplasm)
   MetaNetX MNXR3495

15. 5 methyltetrahydropteroyltriglutamate homocysteine S methyltransferase, EC 2.1.1.14
   5 Methyltetrahydropteroyltri L glutamate + L-homocysteine -> L-methionine + Tetrahydropteroyltri L glutamate  (cytoplasm)
   Genes: ERR2221349.contigs.RAST.CDS.908 or ERR2221349.contigs.RAST.CDS.2261
   MetaNetX MNXR7613

16. O-succinylhomoserine lyase (H2S), irreversible, EC 4.2.99.9
   Hydrogen sulfide + O-Succinyl-L-homoserine -> H+ + L-homocysteine + Succinate  (cytoplasm)
   Genes: ERR2221349.contigs.RAST.CDS.3178
   MetaNetX MNXR32404

17. O-succinylhomoserine lyase reversible, EC 4.2.99.9
   L-cysteine + O-Succinyl-L-homoserine <-> L-cystathionine + H+ + Succinate  (cytoplasm)
   Genes: ERR2221349.contigs.RAST.CDS.3107
   MetaNetX MNXR15065

18. O-Acetyl-L-homoserine succinate-lyase (adding cysteine), EC 2.5.1.48
   O-Acetyl-L-homoserine + L-cysteine -> Acetate + L-cystathionine + H+  (cytoplasm)
   Genes: ERR2221349.contigs.RAST.CDS.3107
   MetaNetX MNXR79604

19. homoserine O-succinyltransferase, EC 2.3.1.46
   L-homoserine + Succinyl-CoA -> CoA + O-Succinyl-L-homoserine  (cytoplasm)
   Genes: ERR2221349.contigs.RAST.CDS.3177
   MetaNetX MNXR3051

20. O-succinylhomoserine lyase (elimination)
   H2O + O-Succinyl-L-homoserine -> 2-Oxobutanoate + H+ + Ammonium + Succinate  (cytoplasm)
   Genes: ERR2221349.contigs.RAST.CDS.3107

21. Serine acetyltransferase (EC 2.3.1.30)
   Acetyl-CoA + L-serine -> O-Acetyl-L-serine + CoA  (cytoplasm)
   Genes: ERR2221349.contigs.RAST.CDS.2564 or ERR2221349.contigs.RAST.CDS.2565
   MetaNetX MNXR4808

22. 2-keto-4-methylthiobutyrate transamination, EC 2.6.1.5, 2.6.1.57
   2-keto-4-methylthiobutyrate + L-glutamate -> 2-Oxoglutarate + L-methionine  (cytoplasm)
   Genes: ERR2221349.contigs.RAST.CDS.2486
   KEGG R07396; MetaNetX MNXR95923

23. L-Serine Ammonia-Lyase Ec:4.3.1.17
   L-serine -> Ammonium + Pyruvate  (cytoplasm)
   Genes: ERR2221349.contigs.RAST.CDS.1926 and ERR2221349.contigs.RAST.CDS.1927
   MetaNetX MNXR84190

Genes: ERR2221349.contigs.RAST.CDS.908, ERR2221349.contigs.RAST.CDS.2261, ERR2221349.contigs.RAST.CDS.187, ERR2221349.contigs.RAST.CDS.478, ERR2221349.contigs.RAST.CDS.3178, ERR2221349.contigs.RAST.CDS.2563, ERR2221349.contigs.RAST.CDS.2562, ERR2221349.contigs.RAST.CDS.1021, ERR2221349.contigs.RAST.CDS.3177, ERR2221349.contigs.RAST.CDS.1018, ERR2221349.contigs.RAST.CDS.3107, ERR2221349.contigs.RAST.CDS.989, ERR2221349.contigs.RAST.CDS.2244, ERR2221349.contigs.RAST.CDS.2369, ERR2221349.contigs.RAST.CDS.1117, ERR2221349.contigs.RAST.CDS.2564, ERR2221349.contigs.RAST.CDS.2565, ERR2221349.contigs.RAST.CDS.2486, ERR2221349.contigs.RAST.CDS.1926, ERR2221349.contigs.RAST.CDS.1927